1262695.0 (lanl/friendlyNets), a genome-scale metabolic model of Alistipes sp. CAG:435: subsystems with one or two reactions
The model file names no subsystems; reactions are grouped by the subsystem or pathway that their identifiers have in BiGG, VMH, KEGG or MetaCyc, so a group may be only a fragment of its pathway.

Methane metabolism
- D-fructose-6-phosphate + ATP -> D-fructose-1,6-bisphosphate + ADP + H+ in the cytosol. ATP:D-fructose-6-phosphate 1-phosphotransferase (EC 2.7.1.11), encoded by CDD17339.1.
- D-fructose-1,6-bisphosphate <-> Glycerone-phosphate + Glyceraldehyde3-phosphate in the cytosol. D-fructose-1,6-bisphosphate D-glyceraldehyde-3-phosphate-lyase (glycerone-phosphate-forming) (EC 4.1.2.13), encoded by CDD19596.1.

glycerol-3-phosphate to cytochrome bo oxidase electron transfer
- Glycerol-3-phosphate + Ubiquinone-8 -> Glycerone-phosphate + Ubiquinol-8 in the cytosol. sn-glycerol 3-phosphate:ubiquinone-8 oxidoreductase (EC 1.1.5.3, 1.1.99.5), encoded by (CDD15829.1 and CDD15828.1) or CDD15827.1.
- 2-Demethylmenaquinone 8 + Glycerol-3-phosphate -> Glycerone-phosphate + 2-Demethylmenaquinol 8 in the cytosol. anaerobic glycerol-3-phosphate dehydrogenase (EC 1.1.5.3, 1.1.99.5), encoded by CDD15829.1 and CDD15828.1.

Phenylalanine metabolism
- 2-Phenylacetamide + H2O + H+ <-> NH3 + PACT in the cytosol. 2-phenylacetamide amidohydrolase (EC 3.5.1.4), encoded by CDD19554.1.
- 2-Oxoglutarate + L-Phenylalanine <-> L-Glutamate + Phenylpyruvate in the cytosol. L-Phenylalanine:2-oxoglutarate aminotransferase (EC 2.6.1.1, 2.6.1.5, 2.6.1.57), encoded by CDD16542.1 or CDD18281.1 or CDD16542.1 or CDD15630.1.

D-arabinose degradation II
- D-Arabinose <-> D-Ribulose in the cytosol. D-arabinose aldose-ketose-isomerase (EC 5.3.1.3), encoded by CDD17458.1.

Valine, leucine and isoleucine biosynthesis
- Acetyl-CoA + 3-Methyl-2-oxobutanoate + H2O -> 2-Isopropylmalate + CoA + H+ in the cytosol. acetyl-CoA:3-methyl-2-oxobutanoate C-acetyltransferase (thioester-hydrolysing, carboxymethyl-forming) (EC 2.3.3.13, 4.1.3.12), encoded by CDD15619.1.
- 2-isopropyl-3-oxosuccinate + H+ -> CO2 + 4MOP in the cytosol. 2-Oxo-4-methyl-3-carboxypentanoate decarboxylation, no gene assigned.

Taurine and hypotaurine metabolism
- Acetate + ATP <-> Acetylphosphate + ADP in the cytosol. ATP:acetate phosphotransferase (EC 2.7.2.1, 2.7.2.15), encoded by CDD17451.1.

Propanoate metabolism
- D-methylmalonyl-CoA + H+ -> Propionyl-CoA + CO2 in the cytosol. (S)-methylmalonyl-CoA carboxy-lyase (propanoyl-CoA-forming) (EC 4.1.1.41, 4.1.1.94, 7.2.4.3), encoded by CDD16718.1.
- Glycerone-phosphate -> 2-Oxopropanal + Phosphate in the cytosol. glycerone-phosphate phosphate-lyase (methylglyoxal-forming) (EC 4.2.3.3), encoded by CDD19716.1.

glycerol degradation I
- Glycerol [cytosol] <-> Glycerol [extracellular space]. glycerol transport in/out via diffusion reversible, encoded by CDD15305.1.

Riboflavin metabolism
- Riboflavin + ATP -> FMN + ADP + H+ in the cytosol. ATP:riboflavin 5'-phosphotransferase (EC 2.7.1.26), encoded by CDD19426.1.
- ATP + FMN -> PPi + FAD in the cytosol. ATP:FMN adenylyltransferase (EC 2.7.7.2), encoded by CDD19426.1.

Carbon fixation in photosynthetic organisms
- Sedoheptulose 1,7-bisphosphate <-> D-Erythrose4-phosphate + Glycerone-phosphate in the cytosol. Sedoheptulose 1,7-bisphosphate D-glyceraldehyde-3-phosphate-lyase (EC 4.1.2.-, 4.1.2.13), encoded by CDD19596.1.
- D-fructose-6-phosphate + Glyceraldehyde3-phosphate <-> D-Xylulose5-phosphate + D-Erythrose4-phosphate in the cytosol. D-Fructose 6-phosphate:D-glyceraldehyde-3-phosphate glycolaldehyde transferase (EC 2.2.1.1), encoded by CDD18435.1 or CDD18434.1.

Aminobenzoate degradation
- Benzamide + H2O -> Benzoate + NH3 in the cytosol. Acylamide aminohydrolase (EC 3.5.1.4), encoded by CDD19554.1.
- 4-Nitrophenyl phosphate + H2O -> PNP + Phosphate in the cytosol. 4-Nitrophenyl phosphate phosphohydrolase (EC 3.1.3.1, 3.1.3.2, 3.1.3.41), encoded by CDD19077.1.

rubber biosynthesis
- Isopentenyldiphosphate + Farnesyldiphosphate -> trans,trans,cis-Geranylgeranyl diphosphate + PPi + H+ in the cytosol. Farnesyl diphosphate:Isopentenyl diphosphate farnesyl cistransferase (EC 2.5.1.-), encoded by CDD15654.1.

Glutathione metabolism
- H2O + GSH -> L-Glutamate + Cys-Gly in the cytosol. glutathione gamma-glutamylaminopeptidase (EC 2.3.2.2, 3.4.19.13), no gene assigned.
- Cys-Gly + H2O <-> Glycine + L-Cysteine in the cytosol. L-cysteinylglycine dipeptidase (EC 3.4.11.1, 3.4.11.2, 3.4.11.23), encoded by CDD19908.1.

ATP biosynthesis
- ADP [cytosol] + Phosphate [cytosol] + 4 H+ [extracellular space] <-> H2O [cytosol] + ATP [cytosol] + 3 H+ [cytosol]. F(1)-ATPase (EC 3.6.3.14, 7.1.2.2), encoded by CDD16851.1 or (CDD16861.1 and CDD16847.1 and CDD16866.1 and CDD16849.1 and CDD16864.1).
- ADP [cytosol] + Phosphate [cytosol] + 4 H+ [extracellular space] -> H2O [cytosol] + ATP [cytosol] + 3 H+ [cytosol]. coupling factors (F0, F1 and CF1) (EC 3.6.3.14, 7.1.2.2), no gene assigned.

D-Alanine metabolism
- L-Alanine <-> D-Alanine in the cytosol. alanine racemase (EC 5.1.1.1), encoded by CDD16684.1.
- ATP + 2 D-Alanine -> ADP + Phosphate + H+ + Ala-Ala in the cytosol. D-AlanineD-Alanine ligase (ADP-forming) (EC 6.3.2.4), encoded by CDD17098.1.

Butanoate metabolism
- Acetoacetate + ATP + CoA -> Acetoacetyl-CoA + PPi + AMP + H+ in the cytosol. Acetoacetate:CoA ligase (AMP-forming) (EC 6.2.1.16), encoded by CDD19545.1 or CDD15312.1 or CDD16815.1 or CDD16491.1.

Pyruvate metabolism
- ATP + Phosphate + Pyruvate -> PPi + AMP + Phosphoenolpyruvate + 2 H+ in the cytosol. ATP:pyruvate,phosphate phosphotransferase (EC 2.7.9.1), encoded by CDD16633.1.

Glyoxylate and dicarboxylate metabolism
- 4-Hydroxy-2-oxoglutarate <-> Pyruvate + Glyoxalate in the cytosol. 4-hydroxy-2-oxoglutarate glyoxylate-lyase (pyruvate-forming) (EC 4.1.3.16, 4.1.3.42), encoded by CDD15269.1 and CDD15269.1.
- 2-Phosphoglycolate + H2O -> Glycolate + Phosphate in the cytosol. 2-Phosphoglycolate phosphohydrolase (EC 3.1.3.18), encoded by CDD19135.1.

acetoin degradation
- ACTN + NAD + CoA <-> NADH + Acetyl-CoA + H+ + Acetaldehyde in the cytosol. acetyl-CoA:acetoin O-acetyltransferase (EC 2.3.1.190), encoded by CDD18431.1 or CDD18431.1.

Sulfur metabolism
- 3-phosphoadenylylsulfate + trdrd -> Adenosine 3-5-bisphosphate + Sulfite + H+ + trdox in the cytosol. adenosine 3',5'-bisphosphate,sulfite:oxidized-thioredoxin oxidoreductase (3'-phosphoadenosine-5'-phosphosulfate -forming) (EC 1.8.4.8), encoded by CDD18925.1.
- 5 H2O + 8 Cytochrome c3+ + H2S2O3 -> 2 Sulfate + 11 H+ + 8 Cytochrome c2+ in the cytosol. rxn40040_c0, no gene assigned.

aerobic respiration I (cytochrome c)
- Succinate + Ubiquinone-8 <-> Fumarate + Ubiquinol-8 in the cytosol. fumarate reductase complex (i.e. FRD, involved in anaerobic respiration, repressed in aerobic respiration) (EC 1.3.5.1, 1.3.99.1), encoded by CDD18355.1 or CDD17231.1 or CDD18351.1.

Glycerolipid metabolism
- ATP + Glycerol -> ADP + H+ + Glycerol-3-phosphate in the cytosol. ATP:glycerol 3-phosphotransferase (EC 2.7.1.30), encoded by CDD15304.1.
- H2O + NAD + D-Glyceraldehyde -> NADH + 2 H+ + Glycerate in the cytosol. D-Glyceraldehyde:NAD+ oxidoreductase (EC 1.2.1.3), encoded by CDD16139.1.

long-chain fatty acid activation
- ATP + CoA + ocdca -> PPi + AMP + H+ + strcoa in the cytosol. acyl-coenzyme A ligase (EC 6.2.1.3), encoded by CDD19545.1 or CDD15312.1 or CDD16815.1 or CDD16491.1.
- ATP + CoA + Myristic acid -> PPi + AMP + H+ + Myristoyl-CoA in the cytosol. acyl-coenzyme A ligase (EC 6.2.1.3), encoded by CDD19545.1 or CDD15312.1 or CDD16815.1 or CDD16491.1.

Styrene degradation
- Acrylamide + H2O -> Acrylate + NH3 in the cytosol. AMID5 (EC 3.5.1.4), encoded by CDD19554.1.

beta-Alanine metabolism
- beta-Alanine + NADH + 2 H+ <-> 3-Aminopropanal + H2O + NAD in the cytosol. 3-aminopropanal:NAD+ oxidoreductase (EC 1.2.1.-, 1.2.1.19, 1.2.1.3), encoded by CDD16139.1.

superpathway of histidine, purine, and pyrimidine biosynthesis
- S-Dihydroorotate + Ubiquinone-8 -> Orotate + Ubiquinol-8 in the cytosol. (S)-dihydroorotate:quinone oxidoreductase (EC 1.3.3.1, 1.3.5.2), encoded by CDD19356.1.

9-decynoate biosynthesis
- Decanoate + ATP + ACP -> PPi + AMP + H+ + Decanoyl-ACP in the cytosol. acyl-[acyl-carrier-protein] synthetase  (n-C10:0) (EC 6.2.1.20), encoded by CDD18000.1 or CDD19879.1.

Tryptophan metabolism
- Indole-3-acetamide + H2O -> Indoleacetate + NH3 in the cytosol. Indole-3-acetamide amidohydrolase (EC 3.5.1.4), encoded by CDD19554.1.
- 2-Amino-3-carboxymuconate semialdehyde -> Quinolinate + H2O in the cytosol. rxn02989, no gene assigned.

muropeptide degradation
- L-alanine-D-glutamate <-> L-alanine-L-glutamate in the cytosol. L-alanyl-gamma-glutamate epimerase (EC 5.1.1.-, 5.1.1.20), encoded by CDD19291.1.

sedoheptulose bisphosphate bypass
- ATP + Sedoheptulose7-phosphate -> ADP + H+ + Sedoheptulose 1,7-bisphosphate in the cytosol. ATP:Sedoheptulose 7-phosphate 1-phosphotransferase (EC 2.7.1.11), encoded by CDD17339.1.

superpathway of purine nucleotides de novo biosynthesis II
- ATP + Formate + GAR -> ADP + Phosphate + H+ + N-Formyl-GAR in the cytosol. glycinamide ribonucleotide transformylase (EC 2.1.2.-), encoded by CDD18159.1.

pyruvate fermentation to acetate and lactate I
- NAD + CoA + Pyruvate -> NADH + CO2 + Acetyl-CoA in the cytosol. pyruvate:NAD+ 2-oxidoreductase (CoA-acetylating) (EC 1.2.1.-, 1.2.1.M10, 1.2.4.1), encoded by CDD18432.1.

S-methyl-5'-thioadenosine degradation III
- 5-Methylthioadenosine + H2O + H+ -> 5'-Deoxy-5'-methylthioinosine + NH3 in the cytosol. S-methyl-5'-thioadenosine amidohydrolase (EC 3.5.4.31), encoded by CDD15510.1 or CDD15510.1.

methylerythritol phosphate pathway I
- Oxidized-flavodoxins + H2O + 1-Hydroxy-2-methyl-2-butenyl 4-diphosphate <-> Reduced-flavodoxins + 2 H+ + 2-C-methyl-D-erythritol2-4-cyclodiphosphate in the cytosol. rxn43581_c0 (EC 1.17.7.3), encoded by CDD19325.1.

glycogen degradation I
- Phosphate + Maltotetraose -> Glucose-1-phosphate + Amylotriose in the cytosol. maltodextrin phosphorylase (EC 2.4.1.1), encoded by CDD19425.1.

Nitrogen metabolism
- Carbamate + 2 H+ -> CO2 + NH3 in the cytosol. carbamate hydro-lyase (EC 3.5.1.110, 4.2.1.104), no gene assigned.

Lysine degradation
- 2-Oxo-6-aminocaproate -> delta1-Piperideine-2-carboxylate + H2O + H+ in the cytosol. 6-Amino-2-oxohexanoate cyclation, no gene assigned.

L-lysine degradation VII
- H2O2 + 2-Oxo-6-aminocaproate -> 5-Aminopentanoate + H2O + CO2 in the cytosol. RXN-8243, no gene assigned.

superpathway of (Kdo)2-lipid A biosynthesis
- D-Ribulose5-phosphate -> D-Arabinose5-phosphate in the cytosol. D-arabinose-5-phosphate aldose-ketose-isomerase (EC 5.3.1.13), no gene assigned.

Lipid A-core biosynthesis (E. coli K-12)
- kdo2-lipid a + ADP-L-glycero-D-manno-heptose + 3 H+ -> heptosyl-kdo2-lipidA + ADP in the cytosol. heptosyltransferase I (LPS core synthesis) (EC 2.4.-.-), no gene assigned.
- ADP-L-glycero-D-manno-heptose + heptosyl-kdo2-lipidA -> ADP + heptosyl-heptosyl-kdo2-lipidA in the cytosol. heptosyltransferase II (LPS core synthesis) (EC 2.-.-.-), no gene assigned.

trehalose biosynthesis I
- UDP + Trehalose 6-phosphate -> UDP-glucose + D-glucose-6-phosphate in the cytosol. UDPglucose:D-glucose-6-phosphate 1-alpha-D-glucosyltransferase (EC 2.4.1.15), no gene assigned.

pyridoxal 5'-phosphate biosynthesis II
- L-Glutamine + ribose-5-phosphate + Glyceraldehyde3-phosphate -> 3 H2O + Phosphate + Pyridoxal phosphate + L-Glutamate + H+ in the cytosol. pyridoxal 5'-phosphate synthase (glutamine hydrolyzing) (EC 4.3.3.6), no gene assigned.

L-histidine degradation II
- H2O + N-Formimino-L-glutamate -> N-formyl-L-glutamate + NH3 in the cytosol. N-formimidoyl-L-glutamate iminohydrolase (EC 3.5.3.13), no gene assigned.
- H2O + N-formyl-L-glutamate -> L-Glutamate + Formate in the cytosol. beta-citryl-L-glutamate hydrolase (EC 3.5.1.68), no gene assigned.

mixed acid fermentation
- Phosphate + Oxaloacetate -> Phosphoenolpyruvate + H2CO3 in the cytosol. phosphate:oxaloacetate carboxy-lyase (phosphorylating) (EC 4.1.1.31), no gene assigned.

L-methionine biosynthesis I
- Dehydroalanine -> 2-iminiopropanoate in the cytosol. rxn41492_c0, no gene assigned.
- H2O + 2-iminiopropanoate -> NH3 + Pyruvate in the cytosol. rxn44493_c0, no gene assigned.

L-cysteine degradation II
- L-Cysteine -> H+ + H2S + Dehydroalanine in the cytosol. rxn47875_c0, no gene assigned.